One subsystem of AGORA2 Escherichia coli KTE188, a genome-scale metabolic model of Escherichia coli KTE188, version 2.01: 3 reactions and 2 genes.

reaction | equation | compartment | EC | gene rule | PMID
3-Hydroxy-OPC4-CoA :NAD+ Oxidoreductase | 3-Hydroxy-OPC4-CoA + NAD+ <-> 3-Oxo-OPC4-CoA + H+ + NADH | cytosol | - | A13M_RS01705 or A13M_RS10145 | -
3-Hydroxy-OPC6-CoA:NAD+ Oxidoreductase | 3-Hydroxy-OPC6-CoA + NAD+ <-> 3-Oxo-OPC6-CoA + H+ + NADH | cytosol | - | A13M_RS10145 or A13M_RS01705 | -
3-Hydroxy-OPC8-CoA:NAD+ Oxidoreductase | 3-Hydroxy-OPC8-CoA + NAD+ <-> 3-Oxo-OPC8-CoA + H+ + NADH | cytosol | - | A13M_RS01705 or A13M_RS10145 | -

Subsystem: Fatty acid biosynthesis